One subsystem of Shewanella_amazonensis_SB2B_SEED_model (yw595/SEED), a genome-scale metabolic model of Shewanella amazonensis SB2B: 3 reactions and 2 genes.

- NADH + H+ + 2-C-methyl-D-erythritol2-4-cyclodiphosphate => H2O + NAD + 1-Hydroxy-2-methyl-2-butenyl 4-diphosphate in the cytosol. MECDPDH, encoded by peg.2215.
- NADH + H+ + 1-Hydroxy-2-methyl-2-butenyl 4-diphosphate => H2O + NAD + Isopentenyldiphosphate in the cytosol. 1-hydroxy-2-methyl-2-(E)-butenyl 4-diphosphate reductase (ipdp) (EC 1.17.1.2), encoded by peg.874.
- NADH + H+ + 1-Hydroxy-2-methyl-2-butenyl 4-diphosphate => H2O + NAD + DMAPP in the cytosol. 1-hydroxy-2-methyl-2-(E)-butenyl 4-diphosphate reductase (dmpp) (EC 1.17.1.2), encoded by peg.874.

Subsystem: Isoprenoid Biosynthesis